One subsystem of AGORA2 Salmonella enterica subsp enterica serovar Montevideo str LQC 10, a genome-scale metabolic model of Salmonella enterica subsp enterica serovar Montevideo str LQC 10, version 2.01: 6 reactions and 10 genes.

reaction | equation | compartment | EC | gene rule | PMID
GTP:alpha-D-glucose-1-phosphate guanylyltransferase | D-Glucose 1-phosphate + GTP + proton -> GDP-glucose + Diphosphate | cytosol | - | WP_000011576.1 or SEEM010_RS36025 | -
CDP-3,6-dideoxy-D-glucose 2-epimerase | CDP-3,6-dideoxy-D-glucose <-> CDP-3,6-dideoxy-D-mannose | cytosol | - | SEEM010_RS36895 | -
ADP:glucose-1-phosphate adenylyltransferase | ADP + D-Glucose 1-phosphate + proton <-> ADP alpha-D-glucoside(2-) + hydrogenphosphate | cytosol | - | WP_001092269.1 | -
Glucose-1-Phosphate Thymidylyltransferase | dTTP + D-Glucose 1-phosphate + proton -> dTDP-glucose(2-) + Diphosphate | cytosol | 2.7.7.24 | SEEM010_RS36910 or WP_000676077.1 | -
DTDPglucose 4, 6-Dehydratase | dTDP-glucose(2-) -> dTDP-4-dehydro-6-deoxy-alpha-D-glucose(2-) + Water | cytosol | 4.2.1.46 | SEEM010_RS36905 or WP_000822143.1 | -
ATP:D-ribose-5-phosphate 1-phosphotransferase | ATP + alpha-D-Ribose 5-phosphate <-> ADP + proton + D-Ribose 1,5-bisphosphate | cytosol | - | SEEM010_RS24110 or WP_000068097.1 | -

Genes: WP_000011576.1, SEEM010_RS36025, SEEM010_RS36895, WP_001092269.1, SEEM010_RS36910, WP_000676077.1, SEEM010_RS24110, WP_000068097.1, SEEM010_RS36905, WP_000822143.1

Subsystem: Nucleotide sugar metabolism